Glycine, serine and threonine metabolism in Clostridioides difficile 630
Subsystem of Clostridioides_difficile_630_SEED_model (csbl/Jenior_CdifficileGENRE_2021), a genome-scale metabolic model of Clostridioides difficile 630. It holds 3 reactions.
The model file names no subsystems; reactions are grouped by the subsystem or pathway that their identifiers have in BiGG, VMH, KEGG or MetaCyc, so a group may be only a fragment of its pathway.

reaction | equation | compartment | EC | gene rule | PMID
5,10-Methylenetetrahydrofolate:glycine hydroxymethyltransferase | L-Serine + Tetrahydrofolate => 5-10-Methylenetetrahydrofolate + H2O + Glycine | cytosol_0 | 2.1.2.1 | unknown gene | -
1 Aminopropan 2 ol NAD plus oxidoreductase | 1-Aminopropan-2-ol + NAD => Aminoacetone + H+ + NADH | cytosol_0 | 1.1.1.75 | unknown gene | -
Aminoacetone:oxygen oxidoreductase(deaminating)(flavin-containing) | Aminoacetone + H2O + O2 => 2-Oxopropanal + NH3 + H2O2 | cytosol_0 | 1.4.3.21, 1.4.3.4 | unknown gene | -